Propanoate metabolism in Staphylococcus aureus M0150
Subsystem of AGORA2 Staphylococcus aureus M0150, a genome-scale metabolic model of Staphylococcus aureus M0150, version 2.01. It holds 5 reactions and 7 genes.

reaction | equation | compartment | EC | gene rule | PMID
AACOAT: Acetoacetyl Coenzyme A:Acetate Coa-Transferase | Acetoacetate + ATP + CoA -> Acetoacetyl-CoA + AMP + Diphosphate | cytosol | 6.2.1.16 | (SWS_RS09050 or SWS_RS09320 or SWS_RS10955) and unknown gene | -
OBTFL: 2-Oxobutanoate formate lyase | 2-Oxobutanoate + CoA -> Formate + Propanoyl-CoA | cytosol | 2.3.1.54 | SWS_RS09280 | -
PTA2: Phosphate acetyltransferase | phosphate + Propanoyl-CoA -> CoA + Propanoyl phosphate | cytosol | 2.3.1.8 | SWS_RS11020 | -
PPAKr: Propionate kinase | ADP + Propanoyl phosphate <-> ATP + Propionate | cytosol | 2.7.2.1 | SWS_RS16935 | -
ACCOAL: Acetate Coenzyme A Ligase (ADP-Forming) | ATP + CoA + Propionate -> ADP + phosphate + Propanoyl-CoA | cytosol | 6.2.1.13 | SWS_RS17045 and unknown gene | -